Nucleotide metabolism - Verrucomicrobium sp. GAS474
KEGG pathway veg01232
Organism: Verrucomicrobium sp. GAS474 (Prokaryotes > Bacteria > Verrucomicrobiota > Verrucomicrobium)
Genes are placed on KEGG's reference pathway by orthology. The organism may not use every step.
Class: Pathway map

## Deoxyribonucleotide biosynthesis, ADP/GDP/CDP/UDP => dATP/dGTP/dCTP/dUTP (module M00053, complete in this genome)
1) ADP => dADP. dADP + Thioredoxin disulfide + H2O <=> Thioredoxin + ADP (R02017, EC 1.17.4.1). Catalysed by ribonucleoside-diphosphate reductase alpha chain: SAMN05444156_1413; ribonucleoside-diphosphate reductase beta chain: SAMN05444156_1414.
2) dADP <=> dATP. ATP + dADP <=> ADP + dATP (R01137, EC 2.7.4.6). Catalysed by nucleoside-diphosphate kinase: SAMN05444156_0152.
3) New starting compound: GDP => dGDP. dGDP + Thioredoxin disulfide + H2O <=> GDP + Thioredoxin (R02019, EC 1.17.4.1). Catalysed by ribonucleoside-diphosphate reductase alpha chain: SAMN05444156_1413; ribonucleoside-diphosphate reductase beta chain: SAMN05444156_1414.
4) dGDP <=> dGTP. ATP + dGDP <=> ADP + dGTP (R01857, EC 2.7.4.6). Catalysed by nucleoside-diphosphate kinase: SAMN05444156_0152.
5) New starting compound: CDP => dCDP. dCDP + Thioredoxin disulfide + H2O <=> Thioredoxin + CDP (R02024, EC 1.17.4.1). Catalysed by ribonucleoside-diphosphate reductase alpha chain: SAMN05444156_1413; ribonucleoside-diphosphate reductase beta chain: SAMN05444156_1414.
6) dCDP <=> dCTP. ATP + dCDP <=> ADP + dCTP (R02326, EC 2.7.4.6). Catalysed by nucleoside-diphosphate kinase: SAMN05444156_0152.
7) New starting compound: UDP <=> dUDP. dUDP + Thioredoxin disulfide + H2O <=> Thioredoxin + UDP (R02018, EC 1.17.4.1). Catalysed by ribonucleoside-diphosphate reductase alpha chain: SAMN05444156_1413; ribonucleoside-diphosphate reductase beta chain: SAMN05444156_1414.
8) dUDP <=> dUTP. ATP + dUDP <=> ADP + dUTP (R02331, EC 2.7.4.6). Catalysed by nucleoside-diphosphate kinase: SAMN05444156_0152.

## Guanine ribonucleotide biosynthesis, IMP => GDP,GTP (module M00050, complete in this genome)
1) IMP => Xanthosine 5'-phosphate. IMP + NAD+ + H2O <=> Xanthosine 5'-phosphate + NADH + H+ (R01130, EC 1.1.1.205). Catalysed by IMP dehydrogenase: SAMN05444156_3141.
2) Xanthosine 5'-phosphate => GMP. ATP + Xanthosine 5'-phosphate + Ammonia <=> AMP + Diphosphate + GMP (R01230, EC 6.3.5.2). Catalysed by GMP synthase (glutamine-hydrolysing): SAMN05444156_3140. Alternatively: ATP + Xanthosine 5'-phosphate + L-Glutamine + H2O <=> AMP + Diphosphate + GMP + L-Glutamate (R01231, EC 6.3.5.2). Catalysed by GMP synthase (glutamine-hydrolysing): SAMN05444156_3140.
3) GMP <=> GDP. ATP + GMP <=> ADP + GDP (R00332, EC 2.7.4.8). Catalysed by guanylate kinase: SAMN05444156_2259.
4) GDP <=> GTP. ATP + GDP <=> ADP + GTP (R00330, EC 2.7.4.6). Catalysed by nucleoside-diphosphate kinase: SAMN05444156_0152.

## Pyrimidine ribonucleotide biosynthesis, UMP => UDP/UTP,CDP/CTP (module M00052, complete in this genome)
1) UMP <=> UDP. ATP + UMP <=> ADP + UDP (R00158, EC 2.7.4.22). Catalysed by uridylate kinase: SAMN05444156_1804.
2) UDP <=> UTP. ATP + UDP <=> ADP + UTP (R00156, EC 2.7.4.6). Catalysed by nucleoside-diphosphate kinase: SAMN05444156_0152.
3) UTP => CTP. ATP + UTP + Ammonia <=> ADP + Orthophosphate + CTP (R00571, EC 6.3.4.2). Catalysed by CTP synthase: SAMN05444156_1893. Alternatively: ATP + UTP + L-Glutamine + H2O <=> ADP + Orthophosphate + CTP + L-Glutamate (R00573, EC 6.3.4.2). Catalysed by CTP synthase: SAMN05444156_1893.
4) CTP <=> CDP. ATP + CDP <=> ADP + CTP (R00570, EC 2.7.4.6). Catalysed by nucleoside-diphosphate kinase: SAMN05444156_0152.

## Adenine ribonucleotide biosynthesis, IMP => ADP,ATP (module M00049, complete in this genome)
1) IMP => N6-(1,2-Dicarboxyethyl)-AMP. GTP + IMP + L-Aspartate <=> GDP + Orthophosphate + N6-(1,2-Dicarboxyethyl)-AMP (R01135, EC 6.3.4.4). Catalysed by adenylosuccinate synthase: SAMN05444156_2808.
2) N6-(1,2-Dicarboxyethyl)-AMP => AMP. N6-(1,2-Dicarboxyethyl)-AMP <=> Fumarate + AMP (R01083, EC 4.3.2.2). Catalysed by adenylosuccinate lyase: SAMN05444156_2962.
3) AMP <=> ADP. ATP + AMP <=> 2 ADP (R00127, EC 2.7.4.3). Catalysed by adenylate kinase: SAMN05444156_2763.
4) ADP <=> ATP. ATP + NDP <=> ADP + Nucleoside triphosphate (R00331, EC 2.7.4.6). Catalysed by nucleoside-diphosphate kinase: SAMN05444156_0152.

## Pyrimidine deoxyribonucleotide biosynthesis, UDP => dTTP (module M00938, partly present)
1) UDP <=> dUDP. Reaction R02018 (SAMN05444156_1413, SAMN05444156_1414), as in step 7 of module M00053.
2) dUDP <=> dUTP. Reaction R02331 (SAMN05444156_0152), as in step 8 of module M00053.
3) dUTP => dUMP. Reaction R02100. No gene is listed for this step.
4) dUMP => dTMP. dUMP + 5,10-Methylenetetrahydrofolate <=> Dihydrofolate + dTMP (R02101, EC 2.1.1.45). Catalysed by thymidylate synthase: SAMN05444156_2215.
5) dTMP => dTDP. ATP + dTMP <=> ADP + dTDP (R02094, EC 2.7.4.9). Catalysed by dTMP kinase: SAMN05444156_2406.
6) dTDP <=> dTTP. ATP + dTDP <=> ADP + dTTP (R02093, EC 2.7.4.6). Catalysed by nucleoside-diphosphate kinase: SAMN05444156_0152.

## Further reactions
Adenosine => Inosine. Adenosine + H2O <=> Inosine + Ammonia (R01560, EC 3.5.4.4). Catalysed by purine-nucleoside/S-methyl-5'-thioadenosine phosphorylase / adenosine deaminase: SAMN05444156_2254.
Inosine <=> Hypoxanthine. Inosine + Orthophosphate <=> Hypoxanthine + alpha-D-Ribose 1-phosphate (R01863, EC 2.4.2.1). Catalysed by purine-nucleoside/S-methyl-5'-thioadenosine phosphorylase / adenosine deaminase: SAMN05444156_2254.
Hypoxanthine => Xanthine. Hypoxanthine + NAD+ + H2O <=> Xanthine + NADH + H+ (R01768, EC 1.17.1.4). Catalysed by xanthine dehydrogenase YagR molybdenum-binding subunit: SAMN05444156_2074; xanthine dehydrogenase YagS FAD-binding subunit: SAMN05444156_2073; xanthine dehydrogenase YagT iron-sulfur-binding subunit: SAMN05444156_2072.
Guanosine <=> Guanine. Guanosine + Orthophosphate <=> Guanine + alpha-D-Ribose 1-phosphate (R02147, EC 2.4.2.1). Catalysed by purine-nucleoside/S-methyl-5'-thioadenosine phosphorylase / adenosine deaminase: SAMN05444156_2254.
Adenine <=> AMP. AMP + Diphosphate <=> Adenine + 5-Phospho-alpha-D-ribose 1-diphosphate (R00190, EC 2.4.2.7). Catalysed by adenine phosphoribosyltransferase: SAMN05444156_2308.
Adenine => Hypoxanthine. Adenine + H2O <=> Hypoxanthine + Ammonia (R01244, EC 3.5.4.2). Catalysed by adenine deaminase: SAMN05444156_0392.
Hypoxanthine => IMP. IMP + Diphosphate <=> Hypoxanthine + 5-Phospho-alpha-D-ribose 1-diphosphate (R01132, EC 2.4.2.8). Catalysed by hypoxanthine phosphoribosyltransferase: SAMN05444156_1831.
dGTP => Deoxyguanosine. dGTP + H2O <=> Deoxyguanosine + Triphosphate (R01856, EC 3.1.5.1). Catalysed by dGTPase: SAMN05444156_2894.
Guanine => GMP. GMP + Diphosphate <=> Guanine + 5-Phospho-alpha-D-ribose 1-diphosphate (R01229, EC 2.4.2.8). Catalysed by hypoxanthine phosphoribosyltransferase: SAMN05444156_1831.
dGMP <=> dGDP. ATP + dGMP <=> ADP + dGDP (R02090, EC 2.7.4.8). Catalysed by guanylate kinase: SAMN05444156_2259.
Cytosine => Uracil. Cytosine + H2O <=> Uracil + Ammonia (R00974, EC 3.5.4.1). Catalysed by cytosine/creatinine deaminase: SAMN05444156_2899.
Uracil => UMP. UMP + Diphosphate <=> Uracil + 5-Phospho-alpha-D-ribose 1-diphosphate (R00966, EC 2.4.2.9). Catalysed by uracil phosphoribosyltransferase: SAMN05444156_0068; pyrimidine operon attenuation protein / uracil phosphoribosyltransferase: SAMN05444156_3033.
dUMP => dUDP. ATP + dUMP <=> ADP + dUDP (R02098, EC 2.7.4.9). Catalysed by dTMP kinase: SAMN05444156_2406.
dCTP => dUTP. dCTP + H2O <=> dUTP + Ammonia (R02325, EC 3.5.4.13). Catalysed by dCTP deaminase: SAMN05444156_1122.
dTTP => dTMP. dTTP + H2O <=> dTMP + Diphosphate (R11323, EC 3.6.1.9, 3.6.1.-). Catalysed by nucleoside triphosphate diphosphatase: SAMN05444156_1887; nucleoside triphosphate pyrophosphatase: SAMN05444156_1330.
Adenosine <=> Adenine. Adenosine + Orthophosphate <=> Adenine + alpha-D-Ribose 1-phosphate (R01561, EC 2.4.2.1). Catalysed by purine-nucleoside/S-methyl-5'-thioadenosine phosphorylase / adenosine deaminase: SAMN05444156_2254.
Xanthine => Xanthosine 5'-phosphate. Xanthosine 5'-phosphate + Diphosphate <=> Xanthine + 5-Phospho-alpha-D-ribose 1-diphosphate (R02142, EC 2.4.2.8). Catalysed by hypoxanthine phosphoribosyltransferase: SAMN05444156_1831.
ATP => AMP. ATP + H2O <=> AMP + Diphosphate (R00087, EC 3.6.1.9). Catalysed by nucleoside triphosphate diphosphatase: SAMN05444156_1887.
GTP => GMP. GTP + H2O <=> GMP + Diphosphate (R00426, EC 3.6.1.9). Catalysed by nucleoside triphosphate diphosphatase: SAMN05444156_1887.
UTP => UMP. UTP + H2O <=> UMP + Diphosphate (R00662, EC 3.6.1.9, 3.6.1.-). Catalysed by nucleoside triphosphate diphosphatase: SAMN05444156_1887; nucleoside triphosphate pyrophosphatase: SAMN05444156_1330.
CTP => CMP. CTP + H2O <=> CMP + Diphosphate (R00515, EC 3.6.1.9, 3.6.1.-). Catalysed by nucleoside triphosphate diphosphatase: SAMN05444156_1887; nucleoside triphosphate pyrophosphatase: SAMN05444156_1330.
XTP => Xanthosine 5'-phosphate. XTP + H2O <=> Xanthosine 5'-phosphate + Diphosphate (R02720, EC 3.6.1.66). Catalysed by XTP/dITP diphosphohydrolase: SAMN05444156_1773.
dIDP <=> dITP. ATP + dIDP <=> ADP + dITP (R03530, EC 2.7.4.6). Catalysed by nucleoside-diphosphate kinase: SAMN05444156_0152.
dITP => 2'-Deoxyinosine 5'-phosphate. dITP + H2O <=> 2'-Deoxyinosine 5'-phosphate + Diphosphate (R03531, EC 3.6.1.66). Catalysed by XTP/dITP diphosphohydrolase: SAMN05444156_1773.
IDP <=> ITP. ATP + IDP <=> ADP + ITP (R00722, EC 2.7.4.6). Catalysed by nucleoside-diphosphate kinase: SAMN05444156_0152.
dAMP <=> dADP. ATP + dAMP <=> ADP + dADP (R01547, EC 2.7.4.3). Catalysed by adenylate kinase: SAMN05444156_2763.

## Modules complete in this genome
Adenine ribonucleotide biosynthesis, IMP => ADP,ATP (M00049)
Guanine ribonucleotide biosynthesis, IMP => GDP,GTP (M00050)
Pyrimidine ribonucleotide biosynthesis, UMP => UDP/UTP,CDP/CTP (M00052)
Deoxyribonucleotide biosynthesis, ADP/GDP/CDP/UDP => dATP/dGTP/dCTP/dUTP (M00053)
